A KEGG organism pathway
Organism: Selenomonas sp. oral taxon 478 (Prokaryotes > Bacteria > other Bacillota > Selenomonas)
The steps and any description are KEGG's general ones. This genome's genes are matched to them by orthology.

## Reaction sequence 1
1) D-Fructose 6-phosphate => D-Glucosamine 6-phosphate. L-Glutamine + D-Fructose 6-phosphate <=> L-Glutamate + D-Glucosamine 6-phosphate (R00768, EC 2.6.1.16). Catalysed by glutamine---fructose-6-phosphate transaminase (isomerizing): ADJ74_09760.
2) D-Glucosamine 6-phosphate => alpha-D-Glucosamine 1-phosphate. alpha-D-Glucosamine 1-phosphate <=> D-Glucosamine 6-phosphate (R02060, EC 5.4.2.10). Catalysed by phosphoglucosamine mutase: ADJ74_02055.
3) alpha-D-Glucosamine 1-phosphate => N-Acetyl-alpha-D-glucosamine 1-phosphate. Acetyl-CoA + alpha-D-Glucosamine 1-phosphate <=> CoA + N-Acetyl-alpha-D-glucosamine 1-phosphate (R05332, EC 2.3.1.157). Catalysed by bifunctional UDP-N-acetylglucosamine pyrophosphorylase / glucosamine-1-phosphate N-acetyltransferase: glmU (ADJ74_10355).
4) N-Acetyl-alpha-D-glucosamine 1-phosphate => UDP-N-acetyl-alpha-D-glucosamine. UTP + N-Acetyl-alpha-D-glucosamine 1-phosphate <=> Diphosphate + UDP-N-acetyl-alpha-D-glucosamine (R00416, EC 2.7.7.23). Catalysed by bifunctional UDP-N-acetylglucosamine pyrophosphorylase / glucosamine-1-phosphate N-acetyltransferase: glmU.
5) UDP-N-acetyl-alpha-D-glucosamine => UDP-N-acetyl-3-(1-carboxyvinyl)-D-glucosamine. Phosphoenolpyruvate + UDP-N-acetyl-alpha-D-glucosamine <=> UDP-N-acetyl-3-(1-carboxyvinyl)-D-glucosamine + Orthophosphate (R00660, EC 2.5.1.7). Catalysed by UDP-N-acetylglucosamine 1-carboxyvinyltransferase: ADJ74_05705.
6) UDP-N-acetyl-3-(1-carboxyvinyl)-D-glucosamine => UDP-N-acetylmuramate. UDP-N-acetylmuramate + NAD+ <=> UDP-N-acetyl-3-(1-carboxyvinyl)-D-glucosamine + NADH + H+ (R03191, EC 1.3.1.98). Catalysed by UDP-N-acetylmuramate dehydrogenase: murB (ADJ74_09940). Alternatively: UDP-N-acetylmuramate + NADP+ <=> UDP-N-acetyl-3-(1-carboxyvinyl)-D-glucosamine + NADPH + H+ (R03192, EC 1.3.1.98). Catalysed by UDP-N-acetylmuramate dehydrogenase: murB.

## Reaction sequence 2
1) Sedoheptulose 7-phosphate <=> D-glycero-beta-D-manno-Heptose 7-phosphate (R05645, EC 5.3.1.28). Catalysed by D-sedoheptulose 7-phosphate isomerase: ADJ74_04475.
2) D-glycero-beta-D-manno-Heptose 7-phosphate => D-glycero-beta-D-manno-Heptose 1,7-bisphosphate. ATP + D-glycero-beta-D-manno-Heptose 7-phosphate <=> ADP + D-glycero-beta-D-manno-Heptose 1,7-bisphosphate (R05646, EC 2.7.1.167). Catalysed by D-glycero-beta-D-manno-heptose-7-phosphate kinase: ADJ74_05165, ADJ74_05190.
3) D-glycero-beta-D-manno-Heptose 1,7-bisphosphate => D-glycero-beta-D-manno-Heptose 1-phosphate. D-glycero-beta-D-manno-Heptose 1,7-bisphosphate + H2O <=> D-glycero-beta-D-manno-Heptose 1-phosphate + Orthophosphate (R05647, EC 3.1.3.82). Catalysed by D-glycero-D-manno-heptose 1,7-bisphosphate phosphatase: ADJ74_05200.
4) D-glycero-beta-D-manno-Heptose 1-phosphate => ADP-D-glycero-beta-D-manno-heptose. ATP + D-glycero-beta-D-manno-Heptose 1-phosphate <=> Diphosphate + ADP-D-glycero-beta-D-manno-heptose (R05644, EC 2.7.7.70). Catalysed by D-glycero-beta-D-manno-heptose 1-phosphate adenylyltransferase: ADJ74_05170.
5) ADP-D-glycero-beta-D-manno-heptose <=> ADP-L-glycero-beta-D-manno-heptose (R05176, EC 5.1.3.20). Catalysed by ADP-L-glycero-D-manno-heptose 6-epimerase: ADJ74_05195.

## Reaction sequence 3
1) D-Ribulose 5-phosphate => D-Arabinose 5-phosphate. D-Arabinose 5-phosphate <=> D-Ribulose 5-phosphate (R01530, EC 5.3.1.13). Catalysed by arabinose-5-phosphate isomerase: ADJ74_06255.
2) D-Arabinose 5-phosphate => 3-Deoxy-D-manno-octulosonate 8-phosphate. 3-Deoxy-D-manno-octulosonate 8-phosphate + Orthophosphate <=> Phosphoenolpyruvate + D-Arabinose 5-phosphate + H2O (R03254, EC 2.5.1.55). Catalysed by 2-dehydro-3-deoxyphosphooctonate aldolase (KDO 8-P synthase): ADJ74_06250.
3) 3-Deoxy-D-manno-octulosonate 8-phosphate => 3-Deoxy-D-manno-octulosonate. 3-Deoxy-D-manno-octulosonate 8-phosphate + H2O <=> 3-Deoxy-D-manno-octulosonate + Orthophosphate (R03350, EC 3.1.3.45). Catalysed by 3-deoxy-D-manno-octulosonate 8-phosphate phosphatase (KDO 8-P phosphatase): ADJ74_06260.
4) 3-Deoxy-D-manno-octulosonate => CMP-3-deoxy-D-manno-octulosonate. CTP + 3-Deoxy-D-manno-octulosonate <=> Diphosphate + CMP-3-deoxy-D-manno-octulosonate (R03351, EC 2.7.7.38). Catalysed by 3-deoxy-manno-octulosonate cytidylyltransferase (CMP-KDO synthetase): ADJ74_06245.

## Reaction sequence 4
1) D-Glucose 1-phosphate => dTDP-glucose. dTTP + D-Glucose 1-phosphate <=> Diphosphate + dTDP-glucose (R02328, EC 2.7.7.24). Catalysed by glucose-1-phosphate thymidylyltransferase: ADJ74_00745.
2) dTDP-glucose => dTDP-4-oxo-6-deoxy-D-glucose. dTDP-glucose <=> dTDP-4-oxo-6-deoxy-D-glucose + H2O (R06513, EC 4.2.1.46). Catalysed by dTDP-glucose 4,6-dehydratase: ADJ74_08330.
3) dTDP-4-oxo-6-deoxy-D-glucose <=> dTDP-4-dehydro-beta-L-rhamnose (R06514, EC 5.1.3.13). Catalysed by dTDP-4-dehydrorhamnose 3,5-epimerase: ADJ74_00740, ADJ74_07920.
4) dTDP-4-dehydro-beta-L-rhamnose => dTDP-L-rhamnose. dTDP-L-rhamnose + NADP+ <=> dTDP-4-dehydro-beta-L-rhamnose + NADPH + H+ (R02777, EC 1.1.1.133). Catalysed by dTDP-4-dehydrorhamnose reductase: ADJ74_02720.

## Reaction sequence 5
1) D-Mannose => D-Mannose 6-phosphate. ATP + D-Mannose <=> ADP + D-Mannose 6-phosphate (R01326, EC 2.7.1.1). Catalysed by hexokinase: ADJ74_06025.
2) D-Mannose 6-phosphate <=> D-Mannose 1-phosphate (R01818, EC 5.4.2.8). Catalysed by phosphomannomutase: ADJ74_01140.
3) D-Mannose 1-phosphate => GDP-mannose. GTP + D-Mannose 1-phosphate <=> Diphosphate + GDP-mannose (R00885, EC 2.7.7.13). Catalysed by mannose-1-phosphate guanylyltransferase: ADJ74_01335.

## Reaction sequence 6
1) alpha-D-Galactose => alpha-D-Galactose 1-phosphate. ATP + alpha-D-Galactose <=> ADP + alpha-D-Galactose 1-phosphate (R01092, EC 2.7.1.6). Catalysed by galactokinase: ADJ74_06735.
2) alpha-D-Galactose 1-phosphate => UDP-alpha-D-galactose. UDP-glucose + alpha-D-Galactose 1-phosphate <=> D-Glucose 1-phosphate + UDP-alpha-D-galactose (R00955, EC 2.7.7.12). Catalysed by UDPglucose--hexose-1-phosphate uridylyltransferase: ADJ74_06745.

## Reaction sequence 7
1) GDP-mannose => GDP-4-dehydro-6-deoxy-D-mannose. GDP-mannose <=> GDP-4-dehydro-6-deoxy-D-mannose + H2O (R00888, EC 4.2.1.47). Catalysed by GDPmannose 4,6-dehydratase: ADJ74_01375.
2) GDP-4-dehydro-6-deoxy-D-mannose => GDP-L-fucose. GDP-L-fucose + NADP+ <=> GDP-4-dehydro-6-deoxy-D-mannose + NADPH + H+ (R05692, EC 1.1.1.271). Catalysed by GDP-L-fucose synthase: ADJ74_01355, ADJ74_01360.

## Reaction sequence 8 (genes listed for only part of it)
1) D-Glucose 1-phosphate => CDP-glucose. CTP + D-Glucose 1-phosphate <=> Diphosphate + CDP-glucose (R00956, EC 2.7.7.33). Catalysed by glucose-1-phosphate cytidylyltransferase: ADJ74_07935.
2) CDP-glucose => CDP-4-dehydro-6-deoxy-D-glucose. CDP-glucose <=> CDP-4-dehydro-6-deoxy-D-glucose + H2O (R02426, EC 4.2.1.45). Catalysed by CDP-glucose 4,6-dehydratase: ADJ74_03135.
3) CDP-4-dehydro-6-deoxy-D-glucose => CDP-4-dehydro-3,6-dideoxy-D-glucose. CDP-4-dehydro-3,6-dideoxy-D-glucose + NAD+ + H2O <=> CDP-4-dehydro-6-deoxy-D-glucose + NADH + H+ (R03391, EC 1.17.1.1). Catalysed by CDP-4-dehydro-6-deoxyglucose reductase, E1: ADJ74_03130. Alternatively: CDP-4-dehydro-3,6-dideoxy-D-glucose + NADP+ + H2O <=> CDP-4-dehydro-6-deoxy-D-glucose + NADPH + H+ (R03392, EC 1.17.1.1). Catalysed by CDP-4-dehydro-6-deoxyglucose reductase, E1: ADJ74_03130.
4) CDP-4-dehydro-3,6-dideoxy-D-glucose => CDP-abequose. Reaction R08711. No gene is listed for this step.

## Reaction sequence 9 (genes listed for only part of it)
1) alpha-D-Glucose => alpha-D-Glucose 6-phosphate. ATP + alpha-D-Glucose <=> ADP + alpha-D-Glucose 6-phosphate (R01786, EC 2.7.1.1). Catalysed by hexokinase: ADJ74_06025.
2) alpha-D-Glucose 6-phosphate => D-Glucose 1-phosphate. Reaction R00959. No gene is listed for this step.
3) D-Glucose 1-phosphate => UDP-glucose. UTP + D-Glucose 1-phosphate <=> Diphosphate + UDP-glucose (R00289, EC 2.7.7.9). Catalysed by UTP--glucose-1-phosphate uridylyltransferase: ADJ74_09355.

## Reaction sequence 10 (genes listed for only part of it)
1) Sedoheptulose 7-phosphate <=> D-glycero-alpha-D-manno-Heptose 7-phosphate (R09769, EC 5.3.1.28). Catalysed by D-sedoheptulose 7-phosphate isomerase: ADJ74_04475.
2) D-glycero-alpha-D-manno-Heptose 7-phosphate => D-glycero-alpha-D-manno-Heptose 1,7-bisphosphate. Reaction R09770. No gene is listed for this step.
3) D-glycero-alpha-D-manno-Heptose 1,7-bisphosphate => D-glycero-alpha-D-manno-Heptose 1-phosphate. D-glycero-alpha-D-manno-Heptose 1,7-bisphosphate + H2O <=> D-glycero-alpha-D-manno-Heptose 1-phosphate + Orthophosphate (R09771, EC 3.1.3.83). Catalysed by D-glycero-D-manno-heptose 1,7-bisphosphate phosphatase: ADJ74_05200.
4) D-glycero-alpha-D-manno-Heptose 1-phosphate => GDP-D-glycero-alpha-D-manno-heptose. Reaction R09772. No gene is listed for this step.

## Reaction sequence 11 (genes listed for only part of it)
1) UDP-N-acetyl-alpha-D-glucosamine => UDP-N-acetyl-2-amino-2-deoxy-D-glucuronate. Reaction R00421. No gene is listed for this step.
2) UDP-N-acetyl-2-amino-2-deoxy-D-glucuronate <=> UDP-N-acetyl-D-galactosaminuronic acid (R08706, EC 5.1.3.45). Catalysed by UDP-N-acetylglucosamine/UDP-N-acetyl-alpha-D-glucosaminouronate 4-epimerase: ADJ74_01315.
3) From the substrate of step 1: UDP-N-acetyl-alpha-D-glucosamine <=> UDP-N-acetyl-D-galactosamine (R00418, EC 5.1.3.7). Catalysed by UDP-N-acetylglucosamine/UDP-N-acetyl-alpha-D-glucosaminouronate 4-epimerase: ADJ74_01315.
4) UDP-N-acetyl-D-galactosamine => UDP-N-acetyl-D-galactosaminuronic acid. Reaction R06894. No gene is listed for this step.

## Further reactions
UDP-N-acetyl-alpha-D-glucosamine => UDP-2-acetamido-2,6-dideoxy-beta-L-arabino-hexos-4-ulose. UDP-N-acetyl-alpha-D-glucosamine <=> UDP-2-acetamido-2,6-dideoxy-beta-L-arabino-hexos-4-ulose + H2O (R09697, EC 4.2.1.115). Catalysed by UDP-N-acetylglucosamine 4,6-dehydratase: ADJ74_06605.
D-Fructose 6-phosphate <=> D-Mannose 6-phosphate. D-Mannose 6-phosphate <=> D-Fructose 6-phosphate (R00772, EC 5.3.1.8). Catalysed by mannose-6-phosphate isomerase: ADJ74_07750.
UDP-2-acetamido-4-dehydro-2,6-dideoxyglucose => UDP-2-acetamido-4-amino-2,4,6-trideoxy-D-galactose. UDP-2-acetamido-4-dehydro-2,6-dideoxyglucose + L-Glutamate <=> UDP-2-acetamido-4-amino-2,4,6-trideoxy-D-galactose + 2-Oxoglutarate (R13442, EC 2.6.1.-). Catalysed by UDP-4-amino-4,6-dideoxy-N-acetyl-beta-L-altrosamine / UDP-2-acetamido-4-dehydro-2,6-dideoxyglucose transaminase: ADJ74_01420.
UDP-N-acetyl-alpha-D-glucosamine <=> UDP-N-acetyl-D-mannosamine (R00420, EC 5.1.3.14). Catalysed by UDP-N-acetylglucosamine 2-epimerase (non-hydrolysing): ADJ74_06005.
UDP-glucose <=> UDP-alpha-D-galactose (R00291, EC 5.1.3.2). Catalysed by UDP-glucose 4-epimerase: ADJ74_06740.
D-Glucose 1-phosphate => ADP-glucose. ATP + D-Glucose 1-phosphate <=> Diphosphate + ADP-glucose (R00948, EC 2.7.7.27). Catalysed by glucose-1-phosphate adenylyltransferase: ADJ74_01070, glgC (ADJ74_01075).
alpha-D-Glucose 6-phosphate <=> D-Fructose 6-phosphate (R13199, EC 5.3.1.9). Catalysed by glucose-6-phosphate isomerase: ADJ74_01135.
D-Fructose => D-Fructose 6-phosphate. ATP + D-Fructose <=> ADP + D-Fructose 6-phosphate (R00760, EC 2.7.1.1). Catalysed by hexokinase: ADJ74_06025.
D-Glucosamine => D-Glucosamine 6-phosphate. ATP + D-Glucosamine <=> ADP + D-Glucosamine 6-phosphate (R01961, EC 2.7.1.1). Catalysed by hexokinase: ADJ74_06025.

Name of this pathway: Biosynthesis of nucleotide sugars - Selenomonas sp. oral taxon 478
KEGG pathway sele01250
Class: Pathway map

## Modules complete in this genome
CMP-KDO biosynthesis, ribulose-5P => CMP-KDO (M00063)
ADP-LDmanHep biosynthesis, sedoheptulose-7P => ADP-LDmanHep (M00064)
UDP-Gal biosynthesis, Gal => UDP-Gal (M00554)
dTDP-L-Rha biosynthesis, Glc-1P => dTDP-L-Rha (M00793)
UDP-GlcNAc biosynthesis, prokaryotes, Fru-6P => UDP-GlcNAc (M00909)
UDP-MurNAc biosynthesis, Fru-6P => UDP-MurNAc (M00995)
GDP-L-Fuc biosynthesis, GDP-Man => GDP-L-Fuc (M01016)
GDP-Man biosynthesis, Man => GDP-Man (M01015)
GDP-Man biosynthesis, Fru-6P => GDP-Man (M01000)
